Fatty acid synthesis in Mus musculus (part 2 of 2)
Subsystem of iMiceBrain_APOE_annotated_FINAL (BaloniLab/iMiceBrain), a genome-scale metabolic model of Mus musculus. It holds 228 reactions and 58 genes.

124. Fatty acyl-CoA desaturase (n-C24:5CoA -> n-C24:6CoA) (DESAT24_1)
   H+ + NADH + Oxygen + (9Z,12Z,15Z,18Z,21Z)-Tetracosapentaenoyl Coenzyme A → 2 H2O + NAD+ + Tetracosa-6,9,12,15,18,21-All-Cis-Hexaenoyl Coenzyme A  (cytoplasm)
   Genes: Fads2
   MetaNetX MNXR97254

125. Stearoyl Coenzyme A 9-Desaturase (HMR_2288)
   H+ + Oxygen + NADPH + Heptadecanoyl Coenzyme A → 2 H2O + NADP+ + 10Z-Heptadecenoyl Coenzyme A  (cytoplasm)
   Genes: Scd1

126. Long-Chain-Fatty-Acid Coenzyme A Ligase (HMR_2961)
   ATP + CoA + (9E)-Octadecenoic Acid → AMP + Diphosphate + 9E-Octadecenoic Acid  (endoplasmic Reticulum)
   Genes: Acsl4 or Acsbg1 or Acsl3 or Acsbg2 or Slc27a2 or Acsl1 or Acsl6 or Acsl5

127. 2, 4-Dienoyl Coenzyme A Reductase (NADPH) (HMR_3446)
   H+ + NADPH + 2-Trans-Cis,Cis,Cis,Cis-4,8,11,14-Eicosapentaenoyl Coenzyme A → NADP+ + Trans-3-Cis-8,11,14-Eicosatetraenoyl Coenzyme A  (mitochondrion)
   Genes: Decr1 or Decr2

128. Dodecenoyl Coenzyme A Isomerase (HMR_3447)
   Trans-3-Cis-8,11,14-Eicosatetraenoyl Coenzyme A → Trans-2-Cis,Cis,Cis-8,11,14-Eicosatetraenoyl Coenzyme A  (mitochondrion)
   Genes: Ech1 or Eci1 or Eci2

129. Enoyl Coenzyme A Hydratase (HMR_3449)
   H2O + Trans-2-Cis,Cis,Cis-8,11,14-Eicosatetraenoyl Coenzyme A → 3(S)-Hydroxy-Dihomo-Gama-Linolenoyl Coenzyme A  (mitochondrion)
   Genes: Hadha or Echs1

130. 3-Hydroxyacyl Coenzyme A Dehydrogenase (HMR_3450)
   NAD+ + 3(S)-Hydroxy-Dihomo-Gama-Linolenoyl Coenzyme A → H+ + NADH + 3-Oxo-Dihomo-Gama-Linolenoyl Coenzyme A  (mitochondrion)
   Genes: Hsd17b10 or Hadha or Hadh

131. Acetyl Coenzyme A C-Acyltransferase (HMR_3451)
   CoA + 3-Oxo-Dihomo-Gama-Linolenoyl Coenzyme A → Acetyl Coenzyme A + Gamma-Linolenoyl Coenzyme A  (mitochondrion)
   Genes: Hadha or Hadhb or Acaa2

132. Acetyl Coenzyme A C-Acyltransferase (HMR_3455)
   Acetyl Coenzyme A + 4Z,7Z,10Z-Hexadecatrienoyl Coenzyme A ⇌ CoA + 3-Oxo-6Z,9Z,12Z-Octadecatrienoyl Coenzyme A  (mitochondrion)
   Genes: Hadha or Hadhb or Acaa2

133. 3-Hydroxyacyl Coenzyme A Dehydrogenase (HMR_3454)
   NAD+ + 3(S)-Hydroxy-6Z,9Z,12Z-Octadecatrienoyl Coenzyme A ⇌ H+ + NADH + 3-Oxo-6Z,9Z,12Z-Octadecatrienoyl Coenzyme A  (mitochondrion)
   Genes: Hsd17b10 or Hadha or Hadh

134. Medium-Chain Acyl Coenzyme A Dehydrogenase (HMR_3452)
   FAD + Gamma-Linolenoyl Coenzyme A → FADH2 + 2E,6Z,9Z,12Z-Octadecatetraenoyl Coenzyme A  (mitochondrion)
   Genes: Acadvl or Acadl or Acadm or Acad9

135. Enoyl Coenzyme A Hydratase (HMR_3453)
   H2O + 2E,6Z,9Z,12Z-Octadecatetraenoyl Coenzyme A → 3(S)-Hydroxy-6Z,9Z,12Z-Octadecatrienoyl Coenzyme A  (mitochondrion)
   Genes: Hadha or Echs1

136. Long-Chain-Fatty-Acid Coenzyme A Ligase (HMR_0241)
   ATP + CoA + 10Z-Heptadecenoic Acid → Diphosphate + AMP + 10Z-Heptadecenoyl Coenzyme A  (cytoplasm)
   Genes: Acsl4 or Acsbg1 or Acsl3 or Acsbg2 or Slc27a2 or Acsl1 or Acsl6 or Acsl5

137. Long-Chain-Fatty-Acid Coenzyme A Ligase (HMR_2945)
   ATP + CoA + 5Z-Tetradecenoic Acid → AMP + Diphosphate + 5Z-Tetradecenoyl Coenzyme A  (endoplasmic Reticulum)
   Genes: Acsl4 or Acsbg1 or Acsl3 or Acsbg2 or Slc27a2 or Acsl1 or Acsl6 or Acsl5

138. Long-Chain-Fatty-Acid Coenzyme A Ligase (HMR_2954)
   ATP + CoA + Margaric Acid → AMP + Diphosphate + Heptadecanoyl Coenzyme A  (endoplasmic Reticulum)
   Genes: Acsl4 or Acsbg1 or Acsl3 or Acsbg2 or Slc27a2 or Acsl1 or Acsl6 or Acsl5

139. Long-Chain-Fatty-Acid Coenzyme A Ligase (HMR_2967)
   ATP + CoA + 11-Cis-Eicosenoate → AMP + Diphosphate + 11Z-Eicosenoyl Coenzyme A  (endoplasmic Reticulum)
   Genes: Acsl4 or Acsbg1 or Acsl3 or Acsbg2 or Slc27a2 or Acsl1 or Acsl6 or Acsl5

140. Long-Chain-Fatty-Acid Coenzyme A Ligase (HMR_2975)
   11Z-Docosenoic Acid + ATP + CoA → AMP + Diphosphate + 11Z-Docosenoyl Coenzyme A  (endoplasmic Reticulum)
   Genes: Acsl4 or Acsbg1 or Acsl3 or Acsbg2 or Slc27a2 or Acsl1 or Acsl6 or Acsl5

141. Long-Chain-Fatty-Acid Coenzyme A Ligase (HMR_0433)
   ATP + CoA + 13Z,16Z-Docosadienoic Acid → Diphosphate + AMP + 13Z,16Z-Docosadienoyl Coenzyme A  (cytoplasm)
   Genes: Acsl4 or Acsbg1 or Acsl3 or Acsbg2 or Slc27a2 or Acsl1 or Acsl6 or Acsl5

142. Long-Chain-Fatty-Acid Coenzyme A Ligase (HMR_2979)
   ATP + CoA + Cerotic Acid → AMP + Diphosphate + Hexacosanoyl Coenzyme A  (endoplasmic Reticulum)
   Genes: Acsl4 or Acsbg1 or Acsl3 or Acsbg2 or Slc27a2 or Acsl1 or Acsl6 or Acsl5

143. HMR 2391 (HMR_2391)
   H+ + NADPH + 2E,7Z,10Z,13Z,16Z-Docosapentaenoyl Coenzyme A → NADP+ + Adrenoyl Coenzyme A  (cytoplasm)

144. HMR 2374 (HMR_2374)
   H+ + NADPH + 3-Oxo-Dihomo-Gama-Linolenoyl Coenzyme A → NADP+ + 3(S)-Hydroxy-Dihomo-Gama-Linolenoyl Coenzyme A  (cytoplasm)

145. HMR 2376 (HMR_2376)
   3(S)-Hydroxy-Dihomo-Gama-Linolenoyl Coenzyme A → H2O + Trans-2-Cis,Cis,Cis-8,11,14-Eicosatetraenoyl Coenzyme A  (cytoplasm)

146. Medium-Chain Acyl Coenzyme A Dehydrogenase (HMR_3456)
   Oxygen + 4Z,7Z,10Z-Hexadecatrienoyl Coenzyme A → Hydrogen Peroxide + 2E,4Z,7Z,10Z-Hexadecatetraenoyl Coenzyme A  (mitochondrion)
   Genes: Acadvl or Acadl or Acadm or Acad9

147. 2, 4-Dienoyl Coenzyme A Reductase (NADPH) (HMR_3457)
   H+ + NADPH + 2E,4Z,7Z,10Z-Hexadecatetraenoyl Coenzyme A ⇌ NADP+ + 3Z,7Z,10Z-Hexadecatrienoyl Coenzyme A  (mitochondrion)
   Genes: Decr1 or Decr2

148. Linoleoyl-CoA, hydrogen-donor:oxygen oxidoreductase (DESAT18_9)
   H+ + NADH + Oxygen + Linoleic Coenzyme A → 2 H2O + NAD+ + Gamma-Linolenoyl Coenzyme A  (cytoplasm)
   Genes: Fads2 or Fads1
   MetaNetX MNXR97249

149. Long-Chain-Fatty-Acid Coenzyme A Ligase (HMR_2944)
   ATP + CoA + Tetradecanoic Acid → AMP + Diphosphate + Myristoyl Coenzyme A  (endoplasmic Reticulum)
   Genes: Acsl4 or Acsbg1 or Acsl3 or Acsbg2 or Slc27a2 or Acsl1 or Acsl6 or Acsl5

150. Long-Chain-Fatty-Acid Coenzyme A Ligase (HMR_2942)
   ATP + CoA + Dodecanoic Acid → AMP + Diphosphate + Lauroyl Coenzyme A  (endoplasmic Reticulum)
   Genes: Acsl4 or Acsbg1 or Acsl3 or Acsbg2 or Slc27a2 or Acsl1 or Acsl6 or Acsl5

151. Long-Chain-Fatty-Acid Coenzyme A Ligase (HMR_2999)
   ATP + CoA + 9Z,12Z,15Z,18Z-Tetracosatetraenoic Acid → AMP + Diphosphate + (9Z,12Z,15Z,18Z)-Tetracosatetraenoyl Coenzyme A  (endoplasmic Reticulum)
   Genes: Acsl4 or Acsbg1 or Acsl3 or Acsbg2 or Slc27a2 or Acsl1 or Acsl6 or Acsl5

152. Long-Chain-Fatty-Acid Coenzyme A Ligase (HMR_0255)
   ATP + CoA + 13Z-Octadecenoic Acid → Diphosphate + AMP + 13Z-Octadecenoyl Coenzyme A  (cytoplasm)
   Genes: Acsl4 or Acsbg1 or Acsl3 or Acsbg2 or Slc27a2 or Acsl1 or Acsl6 or Acsl5

153. Long-Chain-Fatty-Acid Coenzyme A Ligase (HMR_2963)
   ATP + CoA + Vaccenic Acid → AMP + Diphosphate + 11Z-Octadecenoyl Coenzyme A  (endoplasmic Reticulum)
   Genes: Acsl4 or Acsbg1 or Acsl3 or Acsbg2 or Slc27a2 or Acsl1 or Acsl6 or Acsl5

154. Long-Chain-Fatty-Acid Coenzyme A Ligase (HMR_2983)
   ATP + CoA + Omega-3-Arachidonic Acid → AMP + Diphosphate + (8Z,11Z,14Z,17Z)-Eicosatetraenoyl Coenzyme A  (endoplasmic Reticulum)
   Genes: Acsl4 or Acsbg1 or Acsl3 or Acsbg2 or Slc27a2 or Acsl1 or Acsl6 or Acsl5

155. Long-Chain-Fatty-Acid Coenzyme A Ligase (HMR_0233)
   ATP + CoA + 7Z-Hexadecenoic Acid → Diphosphate + AMP + 7Z-Hexadecenoyl Coenzyme A  (cytoplasm)
   Genes: Acsl4 or Acsbg1 or Acsl3 or Acsbg2 or Slc27a2 or Acsl1 or Acsl6 or Acsl5

156. Prostaglandin-Endoperoxide Synthase (HMR_2581)
   H+ + 2 Oxygen + NADPH + Timnodonic Acid C20:5, N-3 → H2O + NADP+ + Prostaglandin H3  (cytoplasm)
   Genes: Ptgs2 or Ptgs1 or Tbcb

157. Long-Chain-Fatty-Acid Coenzyme A Ligase (HMR_2980)
   ATP + CoA + 17Z-Hexacosenoic Acid → AMP + Diphosphate + 17Z-Hexacosenoyl Coenzyme A  (endoplasmic Reticulum)
   Genes: Acsl4 or Acsbg1 or Acsl3 or Acsbg2 or Slc27a2 or Acsl1 or Acsl6 or Acsl5

158. Long-Chain-Fatty-Acid Coenzyme A Ligase (HMR_0204)
   ATP + CoA + 7Z-Tetradecenoic Acid → Diphosphate + AMP + Cis-Myrist-7-Enoyl Coenzyme A  (cytoplasm)
   Genes: Acsl4 or Acsbg1 or Acsl3 or Acsbg2 or Slc27a2 or Acsl1 or Acsl6 or Acsl5

159. Long-Chain-Fatty-Acid Coenzyme A Ligase (HMR_3003)
   ATP + CoA + 13Z,16Z-Docosadienoic Acid → AMP + Diphosphate + 13Z,16Z-Docosadienoyl Coenzyme A  (endoplasmic Reticulum)
   Genes: Acsl4 or Acsbg1 or Acsl3 or Acsbg2 or Slc27a2 or Acsl1 or Acsl6 or Acsl5

160. Long-Chain-Fatty-Acid Coenzyme A Ligase (HMR_2973)
   ATP + CoA + Docosanoic Acid → AMP + Diphosphate + Docosanoyl Coenzyme A  (endoplasmic Reticulum)
   Genes: Acsl4 or Acsbg1 or Acsl3 or Acsbg2 or Slc27a2 or Acsl1 or Acsl6 or Acsl5

161. Long-Chain-Fatty-Acid Coenzyme A Ligase (HMR_2988)
   ATP + CoA + Cervonic Acid, C22:6 N-3 → AMP + Diphosphate + Cervonyl Coenzyme A  (endoplasmic Reticulum)
   Genes: Acsl4 or Acsbg1 or Acsl3 or Acsbg2 or Slc27a2 or Acsl1 or Acsl6 or Acsl5

162. Long-Chain-Fatty-Acid Coenzyme A Ligase (HMR_3001)
   ATP + CoA + (4Z,7Z,10Z,13Z,16Z)-Docosa-4,7,10,13,16-Pentaenoic Acid → AMP + Diphosphate + (4Z,7Z,10Z,13Z,16Z)-Docosapentaenoyl Coenzyme A  (endoplasmic Reticulum)
   Genes: Acsl4 or Acsbg1 or Acsl3 or Acsbg2 or Slc27a2 or Acsl1 or Acsl6 or Acsl5

163. Long-Chain-Fatty-Acid Coenzyme A Ligase (HMR_0323)
   ATP + CoA + 11Z-Docosenoic Acid → Diphosphate + AMP + 11Z-Docosenoyl Coenzyme A  (cytoplasm)
   Genes: Acsl4 or Acsbg1 or Acsl3 or Acsbg2 or Slc27a2 or Acsl1 or Acsl6 or Acsl5

164. Long-Chain-Fatty-Acid Coenzyme A Ligase (HMR_0393)
   ATP + CoA + 12Z,15Z,18Z,21Z-Tetracosatetraenoic Acid → Diphosphate + AMP + 12Z,15Z,18Z,21Z-Tetracosatetraenoyl Coenzyme A  (cytoplasm)
   Genes: Acsl4 or Acsbg1 or Acsl3 or Acsbg2 or Slc27a2 or Acsl1 or Acsl6 or Acsl5

165. Long-Chain-Fatty-Acid Coenzyme A Ligase (HMR_2994)
   ATP + CoA + Dihomo-Gamma-Linolenate → AMP + Diphosphate + Dihomo-Gamma-Linolenyl Coenzyme A  (endoplasmic Reticulum)
   Genes: Acsl4 or Acsbg1 or Acsl3 or Acsbg2 or Slc27a2 or Acsl1 or Acsl6 or Acsl5

166. Long-Chain-Fatty-Acid Coenzyme A Ligase (HMR_0200)
   ATP + CoA + 9E-Tetradecenoic Acid (N-C14:1) → Diphosphate + AMP + 9E-Tetradecenoyl Coenzyme A  (cytoplasm)
   Genes: Acsl4 or Acsbg1 or Acsl3 or Acsbg2 or Slc27a2 or Acsl1 or Acsl6 or Acsl5

167. Long-Chain-Fatty-Acid Coenzyme A Ligase (HMR_3002)
   ATP + CoA + 11Z,14Z-Eicosadienoic Acid → AMP + Diphosphate + (11Z,14Z)-Icosadienoyl Coenzyme A  (endoplasmic Reticulum)
   Genes: Acsl4 or Acsbg1 or Acsl3 or Acsbg2 or Slc27a2 or Acsl1 or Acsl6 or Acsl5

168. Long-Chain-Fatty-Acid Coenzyme A Ligase (HMR_2968)
   ATP + CoA + 13Z-Eicosenoic Acid → AMP + Diphosphate + 13Z-Eicosenoyl Coenzyme A  (endoplasmic Reticulum)
   Genes: Acsl4 or Acsbg1 or Acsl3 or Acsbg2 or Slc27a2 or Acsl1 or Acsl6 or Acsl5

169. Long-Chain-Fatty-Acid Coenzyme A Ligase (HMR_2998)
   ATP + CoA + Adrenic Acid → AMP + Diphosphate + Adrenoyl Coenzyme A  (endoplasmic Reticulum)
   Genes: Acsl4 or Acsbg1 or Acsl3 or Acsbg2 or Slc27a2 or Acsl1 or Acsl6 or Acsl5

170. Medium-Chain Acyl Coenzyme A Dehydrogenase (HMR_3448)
   FAD + Dihomo-Gamma-Linolenyl Coenzyme A → FADH2 + Trans-2-Cis,Cis,Cis-8,11,14-Eicosatetraenoyl Coenzyme A  (mitochondrion)
   Genes: Acadvl or Acadl or Acadm or Acad9

171. Long-Chain-Fatty-Acid Coenzyme A Ligase (HMR_2969)
   9Z-Eicosenoic Acid + ATP + CoA → AMP + Diphosphate + 9Z-Eicosenoyl Coenzyme A  (endoplasmic Reticulum)
   Genes: Acsl4 or Acsbg1 or Acsl3 or Acsbg2 or Slc27a2 or Acsl1 or Acsl6 or Acsl5

172. Long-Chain-Fatty-Acid Coenzyme A Ligase (HMR_0279)
   ATP + CoA + Nonadecanoic Acid → Diphosphate + AMP + Nonadecanoyl Coenzyme A  (cytoplasm)
   Genes: Acsl4 or Acsbg1 or Acsl3 or Acsbg2 or Slc27a2 or Acsl1 or Acsl6 or Acsl5

173. Long-Chain-Fatty-Acid Coenzyme A Ligase (HMR_2966)
   ATP + CoA + Arachidic Acid → AMP + Diphosphate + Arachidoyl Coenzyme A  (endoplasmic Reticulum)
   Genes: Acsl4 or Acsbg1 or Acsl3 or Acsbg2 or Slc27a2 or Acsl1 or Acsl6 or Acsl5

174. Long-Chain-Fatty-Acid Coenzyme A Ligase (HMR_2970)
   ATP + CoA + 8Z,11Z-Eicosadienoic Acid → AMP + Diphosphate + 8Z,11Z-Eicosadienoyl Coenzyme A  (endoplasmic Reticulum)
   Genes: Acsl4 or Acsbg1 or Acsl3 or Acsbg2 or Slc27a2 or Acsl1 or Acsl6 or Acsl5

175. Long-Chain-Fatty-Acid Coenzyme A Ligase (HMR_2951)
   ATP + CoA + 7Z-Hexadecenoic Acid → AMP + Diphosphate + 7Z-Hexadecenoyl Coenzyme A  (endoplasmic Reticulum)
   Genes: Acsl4 or Acsbg1 or Acsl3 or Acsbg2 or Slc27a2 or Acsl1 or Acsl6 or Acsl5

176. Long-Chain-Fatty-Acid Coenzyme A Ligase (HMR_2947)
   ATP + CoA + 7Z-Tetradecenoic Acid → AMP + Diphosphate + Cis-Myrist-7-Enoyl Coenzyme A  (endoplasmic Reticulum)
   Genes: Acsl4 or Acsbg1 or Acsl3 or Acsbg2 or Slc27a2 or Acsl1 or Acsl6 or Acsl5

177. Long-Chain-Fatty-Acid Coenzyme A Ligase (HMR_2976)
   ATP + CoA + Tricosanoic Acid → AMP + Diphosphate + Tricosanoyl Coenzyme A  (endoplasmic Reticulum)
   Genes: Acsl4 or Acsbg1 or Acsl3 or Acsbg2 or Slc27a2 or Acsl1 or Acsl6 or Acsl5

178. Long-Chain-Fatty-Acid Coenzyme A Ligase (HMR_0297)
   ATP + CoA + 9Z-Eicosenoic Acid → Diphosphate + AMP + 9Z-Eicosenoyl Coenzyme A  (cytoplasm)
   Genes: Acsl4 or Acsbg1 or Acsl3 or Acsbg2 or Slc27a2 or Acsl1 or Acsl6 or Acsl5

179. Long-Chain-Fatty-Acid Coenzyme A Ligase (HMR_0381)
   ATP + CoA + 11Z,14Z,17Z-Eicosatrienoic Acid → Diphosphate + AMP + 11Z,14Z,17Z-Eicosatrienoyl Coenzyme A  (cytoplasm)
   Genes: Acsl4 or Acsbg1 or Acsl3 or Acsbg2 or Slc27a2 or Acsl1 or Acsl6 or Acsl5

180. Very-Long-Chain 3-Oxoacyl Coenzyme A Synthase (HMR_2540)
   H+ + Malonyl Coenzyme A + 11Z,14Z,17Z-Eicosatrienoyl Coenzyme A → CoA + CO2 + 3-Oxo-Docosa-13,16,19-All-Cis-Trienoyl Coenzyme A  (cytoplasm)
   Genes: Elovl5 or Elovl1 or Elovl4 or Elovl3 or Elovl7 or Elovl6 or Elovl2

181. Very-Long-Chain 3-Oxoacyl Coenzyme A Reductase (HMR_2541)
   H+ + NADPH + 3-Oxo-Docosa-13,16,19-All-Cis-Trienoyl Coenzyme A → NADP+ + 3(S)-Hydroxy-Docosa-13,16,19-All-Cis-Trienoyl Coenzyme A  (cytoplasm)
   Genes: Hsd17b12

182. Very-Long-Chain (3R)-3-Hydroxyacyl Coenzyme A Dehydratase (HMR_2542)
   3(S)-Hydroxy-Docosa-13,16,19-All-Cis-Trienoyl Coenzyme A → H2O + Trans,Cis,Cis,Cis-2,13,16,19-Docosatetraenoyl Coenzyme A  (cytoplasm)
   Genes: Hacd3 or Higd2a or Hacd1 or Hacd4 or Hacd2

183. Very-Long-Chain Enoyl Coenzyme A Reductase (HMR_2543)
   H+ + NADPH + Trans,Cis,Cis,Cis-2,13,16,19-Docosatetraenoyl Coenzyme A → NADP+ + 13Z,16Z,19Z-Docosatrienoyl Coenzyme A  (cytoplasm)
   Genes: Tecr or Tecrl

184. Long-Chain-Fatty-Acid Coenzyme A Ligase (HMR_2990)
   ATP + CoA + 13Z,16Z,19Z-Docosatrienoic Acid → AMP + Diphosphate + 13Z,16Z,19Z-Docosatrienoyl Coenzyme A  (endoplasmic Reticulum)
   Genes: Acsl4 or Acsbg1 or Acsl3 or Acsbg2 or Slc27a2 or Acsl1 or Acsl6 or Acsl5

185. Long-Chain-Fatty-Acid Coenzyme A Ligase (HMR_2971)
   ATP + CoA + 5Z,8Z,11Z-Eicosatrienoic Acid → H+ + AMP + Diphosphate + 5Z,8Z,11Z-Eicosatrienoyl Coenzyme A  (endoplasmic Reticulum)
   Genes: Acsl4 or Acsbg1 or Acsl3 or Acsbg2 or Slc27a2 or Acsl1 or Acsl6 or Acsl5

186. Long-Chain-Fatty-Acid Coenzyme A Ligase (HMR_2957)
   ATP + CoA + Octadecanoate (N-C18:0) → AMP + Diphosphate + Stearoyl Coenzyme A (N-C18:0 Coenzyme A)  (endoplasmic Reticulum)
   Genes: Acsl4 or Acsbg1 or Acot2 or Acsl3 or Acsbg2 or Slc27a2 or Acsl1 or Acsl6 or Acot4 or Acsl5

187. Long-Chain-Fatty-Acid Coenzyme A Ligase (HMR_0289)
   ATP + CoA + 13Z-Eicosenoic Acid → Diphosphate + AMP + 13Z-Eicosenoyl Coenzyme A  (cytoplasm)
   Genes: Acsl4 or Acsbg1 or Acsl3 or Acsbg2 or Slc27a2 or Acsl1 or Acsl6 or Acsl5

188. Fatty acyl-CoA desaturase (n-C18:2CoA -> n-C18:3CoA) (DESAT18_10)
   H+ + NADH + Oxygen + Alpha-Linolenoyl Coenzyme A → 2 H2O + NAD+ + Stearidonoyl Coenzyme A  (cytoplasm)
   Genes: Fads2
   MetaNetX MNXR97241

189. Fatty-acyl-CoA elongation (n-C20:4CoA) (FAEL184)
   5 H+ + Oxygen + 4 NADPH + Malonyl Coenzyme A + Stearidonoyl Coenzyme A → 3 H2O + CoA + CO2 + 4 NADP+ + (8Z,11Z,14Z,17Z)-Eicosatetraenoyl Coenzyme A  (cytoplasm)
   Genes: Elovl4 or Elovl6 or Elovl5 or Elovl2
   MetaNetX MNXR99220

190. HMR 2484 (HMR_2484)
   H+ + Oxygen + NADPH + (8Z,11Z,14Z,17Z)-Eicosatetraenoyl Coenzyme A → 2 H2O + NADP+ + Eicosa-5,8,11,14,17-All-Cis-Pentaenoyl Coenzyme A  (cytoplasm)
   Genes: Fads2 or Fads1 or Fads3

191. Fatty-acyl-CoA elongation (n-C20:5CoA) (FAEL205)
   5 H+ + Oxygen + 4 NADPH + Malonyl Coenzyme A + Eicosa-5,8,11,14,17-All-Cis-Pentaenoyl Coenzyme A → 3 H2O + CoA + CO2 + 4 NADP+ + Docosa-7,10,13,16,19-All-Cis-Pentaenoyl Coenzyme A  (cytoplasm)
   Genes: Elovl4 or Elovl6 or Elovl5 or Elovl2
   MetaNetX MNXR99224

192. HMR 2495 (HMR_2495)
   H+ + Oxygen + NADPH + Docosa-7,10,13,16,19-All-Cis-Pentaenoyl Coenzyme A → 2 H2O + NADP+ + Cervonyl Coenzyme A  (cytoplasm)

193. Fatty acyl-CoA desaturase (n-C20:4CoA -> n-C20:5CoA) (DESAT20_2)
   H+ + NADH + Oxygen + (8Z,11Z,14Z,17Z)-Eicosatetraenoyl Coenzyme A → 2 H2O + NAD+ + Eicosa-5,8,11,14,17-All-Cis-Pentaenoyl Coenzyme A  (cytoplasm)
   Genes: Fads1
   MetaNetX MNXR97251

194. Long-Chain-Fatty-Acid Coenzyme A Ligase (HMR_0301)
   ATP + CoA + 8Z,11Z-Eicosadienoic Acid → Diphosphate + AMP + 8Z,11Z-Eicosadienoyl Coenzyme A  (cytoplasm)
   Genes: Acsl4 or Acsbg1 or Acsl3 or Acsbg2 or Slc27a2 or Acsl1 or Acsl6 or Acsl5

195. Long-Chain-Fatty-Acid Coenzyme A Ligase (HMR_0385)
   ATP + CoA + 13Z,16Z,19Z-Docosatrienoic Acid → Diphosphate + AMP + 13Z,16Z,19Z-Docosatrienoyl Coenzyme A  (cytoplasm)
   Genes: Acsl4 or Acsbg1 or Acsl3 or Acsbg2 or Slc27a2 or Acsl1 or Acsl6 or Acsl5

196. Very-Long-Chain 3-Oxoacyl Coenzyme A Synthase (HMR_2530)
   H+ + Malonyl Coenzyme A + Alpha-Linolenoyl Coenzyme A → CoA + CO2 + 3-Oxoeicosa-Cis,Cis,Cis-11,14,17-Trienoyl Coenzyme A  (cytoplasm)
   Genes: Elovl5 or Elovl1 or Elovl4 or Elovl3 or Elovl7 or Elovl6 or Elovl2

197. Very-Long-Chain 3-Oxoacyl Coenzyme A Reductase (HMR_2533)
   H+ + NADPH + 3-Oxoeicosa-Cis,Cis,Cis-11,14,17-Trienoyl Coenzyme A → NADP+ + (3S)-Hydroxy-Eicosa-Cis,Cis,Cis-11,14,17-Trienoyl Coenzyme A  (cytoplasm)
   Genes: Hsd17b12

198. Very-Long-Chain (3R)-3-Hydroxyacyl Coenzyme A Dehydratase (HMR_2535)
   (3S)-Hydroxy-Eicosa-Cis,Cis,Cis-11,14,17-Trienoyl Coenzyme A → H2O + Trans,Cis,Cis,Cis-2,11,14,17-Eicosatetraenoyl Coenzyme A  (cytoplasm)
   Genes: Hacd3 or Higd2a or Hacd1 or Hacd4 or Hacd2

199. Very-Long-Chain Enoyl Coenzyme A Reductase (HMR_2537)
   H+ + NADPH + Trans,Cis,Cis,Cis-2,11,14,17-Eicosatetraenoyl Coenzyme A → NADP+ + 11Z,14Z,17Z-Eicosatrienoyl Coenzyme A  (cytoplasm)
   Genes: Tecr or Tecrl

200. Fatty-acid--CoA ligase (FACOAL1812)
   ATP + CoA + Vaccenic Acid → Diphosphate + AMP + 11Z-Octadecenoyl Coenzyme A  (cytoplasm)
   Genes: Acsl4 or Acsbg1 or Acsl3 or Acsbg2 or Slc27a2 or Acsl1 or Acsl6 or Acsl5
   MetaNetX MNXR99170

201. Long-Chain-Fatty-Acid Coenzyme A Ligase (HMR_2956)
   ATP + CoA + 9Z-Heptadecenoic Acid → AMP + Diphosphate + 9Z-Heptadecenoyl Coenzyme A  (endoplasmic Reticulum)
   Genes: Acsl4 or Acsbg1 or Acsl3 or Acsbg2 or Slc27a2 or Acsl1 or Acsl6 or Acsl5

202. Long-Chain-Fatty-Acid Coenzyme A Ligase (HMR_2943)
   ATP + CoA + Tridecanoic Acid → AMP + Diphosphate + Tridecanoyl Coenzyme A  (endoplasmic Reticulum)
   Genes: Acsl4 or Acsbg1 or Acsl3 or Acsbg2 or Slc27a2 or Acsl1 or Acsl6 or Acsl5

203. Long-Chain-Fatty-Acid Coenzyme A Ligase (HMR_2986)
   ATP + CoA + 9Z,12Z,15Z,18Z,21Z-Tetracosapentaenoic Acid → AMP + Diphosphate + (9Z,12Z,15Z,18Z,21Z)-Tetracosapentaenoyl Coenzyme A  (endoplasmic Reticulum)
   Genes: Acsl4 or Acsbg1 or Acsl3 or Acsbg2 or Slc27a2 or Acsl1 or Acsl6 or Acsl5

204. Stearoyl Coenzyme A 9-Desaturase (HMR_2289)
   H+ + Oxygen + NADPH + Heptadecanoyl Coenzyme A → 2 H2O + NADP+ + 9Z-Heptadecenoyl Coenzyme A  (cytoplasm)
   Genes: Scd1

205. Long-Chain-Fatty-Acid Coenzyme A Ligase (HMR_0327)
   ATP + CoA + Tricosanoic Acid → Diphosphate + AMP + Tricosanoyl Coenzyme A  (cytoplasm)
   Genes: Acsl4 or Acsbg1 or Acsl3 or Acsbg2 or Slc27a2 or Acsl1 or Acsl6 or Acsl5

206. Long-Chain-Fatty-Acid Coenzyme A Ligase (HMR_2977)
   ATP + CoA + Lignocerate → AMP + Diphosphate + Tetracosanoyl Coenzyme A  (endoplasmic Reticulum)
   Genes: Acsl4 or Acsbg1 or Acsl3 or Acsbg2 or Slc27a2 or Acsl1 or Acsl6 or Acsl5

207. Long-Chain-Fatty-Acid Coenzyme A Ligase (HMR_0437)
   ATP + CoA + 10Z,13Z,16Z-Docosatriynoic Acid → Diphosphate + AMP + 10Z,13Z,16Z-Docosatrienoyl Coenzyme A  (cytoplasm)
   Genes: Acsl4 or Acsbg1 or Acsl3 or Acsbg2 or Slc27a2 or Acsl1 or Acsl6 or Acsl5

208. Long-Chain-Fatty-Acid Coenzyme A Ligase (HMR_2982)
   ATP + CoA + Stearidonic Acid C18:4, N-3 → AMP + Diphosphate + Stearidonoyl Coenzyme A  (endoplasmic Reticulum)
   Genes: Acsl4 or Acsbg1 or Acsl3 or Acsbg2 or Slc27a2 or Acsl1 or Acsl6 or Acsl5

209. Long-Chain-Fatty-Acid Coenzyme A Ligase (HMR_0267)
   ATP + CoA + (9E)-Octadecenoic Acid → Diphosphate + AMP + 9E-Octadecenoic Acid  (cytoplasm)
   Genes: Acsl4 or Acsbg1 or Acsl3 or Acsbg2 or Slc27a2 or Acsl1 or Acsl6 or Acsl5

210. Long-Chain-Fatty-Acid Coenzyme A Ligase (HMR_2962)
   ATP + CoA + 13Z-Octadecenoic Acid → AMP + Diphosphate + 13Z-Octadecenoyl Coenzyme A  (endoplasmic Reticulum)
   Genes: Acsl4 or Acsbg1 or Acsl3 or Acsbg2 or Slc27a2 or Acsl1 or Acsl6 or Acsl5

211. Long-Chain-Fatty-Acid Coenzyme A Ligase (HMR_2974)
   ATP + CoA + 13-Docosenoate → AMP + Diphosphate + Docosenoyl Coenzyme A  (endoplasmic Reticulum)
   Genes: Acsl4 or Acsbg1 or Acsl3 or Acsbg2 or Slc27a2 or Acsl1 or Acsl6 or Acsl5

212. Long-Chain-Fatty-Acid Coenzyme A Ligase (HMR_2972)
   ATP + CoA + Heneicosanoic Acid → AMP + Diphosphate + Heneicosanoyl Coenzyme A  (endoplasmic Reticulum)
   Genes: Acsl4 or Acsbg1 or Acsl3 or Acsbg2 or Slc27a2 or Acsl1 or Acsl6 or Acsl5

213. Long-Chain-Fatty-Acid Coenzyme A Ligase (HMR_2948)
   ATP + CoA + Pentadecanoic Acid → AMP + Diphosphate + Pentadecanoyl Coenzyme A  (endoplasmic Reticulum)
   Genes: Acsl4 or Acsbg1 or Acsl3 or Acsbg2 or Slc27a2 or Acsl1 or Acsl6 or Acsl5

214. Long-Chain-Fatty-Acid Coenzyme A Ligase (HMR_2978)
   ATP + CoA + Nervonic Acid → AMP + Diphosphate + Cis-15-Tetracosenoyl Coenzyme A  (endoplasmic Reticulum)
   Genes: Acsl4 or Acsbg1 or Acsl3 or Acsbg2 or Slc27a2 or Acsl1 or Acsl6 or Acsl5

215. Long-Chain-Fatty-Acid Coenzyme A Ligase (HMR_0429)
   ATP + CoA + 11Z,14Z-Eicosadienoic Acid → Diphosphate + AMP + (11Z,14Z)-Icosadienoyl Coenzyme A  (cytoplasm)
   Genes: Acsl4 or Acsbg1 or Acsl3 or Acsbg2 or Slc27a2 or Acsl1 or Acsl6 or Acsl5

216. Very-Long-Chain 3-Oxoacyl Coenzyme A Synthase (HMR_2433)
   H+ + Malonyl Coenzyme A + (11Z,14Z)-Icosadienoyl Coenzyme A → CoA + CO2 + 3-Oxodocasa-Cis,Cis-13,16-Dienoyl Coenzyme A  (cytoplasm)
   Genes: Elovl5 or Elovl1 or Elovl4 or Elovl3 or Elovl7 or Elovl6 or Elovl2

217. Very-Long-Chain 3-Oxoacyl Coenzyme A Reductase (HMR_2434)
   H+ + NADPH + 3-Oxodocasa-Cis,Cis-13,16-Dienoyl Coenzyme A → NADP+ + (3S)-Hydroxy-Docasa-Cis,Cis-13,16-Dienoyl Coenzyme A  (cytoplasm)
   Genes: Hsd17b12

218. Very-Long-Chain (3R)-3-Hydroxyacyl Coenzyme A Dehydratase (HMR_2435)
   (3S)-Hydroxy-Docasa-Cis,Cis-13,16-Dienoyl Coenzyme A → H2O + Trans,Cis,Cis-2,13,16-Docasatrienoyl Coenzyme A  (cytoplasm)
   Genes: Hacd3 or Higd2a or Hacd1 or Hacd4 or Hacd2

219. Very-Long-Chain Enoyl Coenzyme A Reductase (HMR_2436)
   H+ + NADPH + Trans,Cis,Cis-2,13,16-Docasatrienoyl Coenzyme A → NADP+ + 13Z,16Z-Docosadienoyl Coenzyme A  (cytoplasm)
   Genes: Tecr or Tecrl

220. HMR 2472 (HMR_2472)
   H+ + Oxygen + NADPH + Alpha-Linolenoyl Coenzyme A → 2 H2O + NADP+ + Stearidonoyl Coenzyme A  (cytoplasm)
   Genes: Fads2 or Fads1 or Fads3

221. Fatty acyl CoA synthase  n C80CoA   lumped reaction (FAS80COA_L), EC 2.3.1.86
   9 H+ + 6 NADPH + Acetyl Coenzyme A + 3 Malonyl Coenzyme A → 3 H2O + 3 CoA + 3 CO2 + 6 NADP+ + Octanoyl Coenzyme A (N-C8:0 Coenzyme A)  (cytoplasm)
   Genes: Fasn
   MetaNetX MNXR99415

222. Fatty acyl CoA synthase  n C100CoA (FAS100COA), EC 2.3.1.86
   3 H+ + 2 NADPH + Malonyl Coenzyme A + Octanoyl Coenzyme A (N-C8:0 Coenzyme A) → H2O + CoA + CO2 + 2 NADP+ + Decanoyl Coenzyme A (N-C10:0 Coenzyme A)  (cytoplasm)
   Genes: Fasn or (Fasn and Elovl6 and Elovl5 and Elovl2)
   MetaNetX MNXR99385

223. Fatty acyl CoA synthase  n C120CoA (FAS120COA), EC 2.3.1.86
   3 H+ + 2 NADPH + Malonyl Coenzyme A + Decanoyl Coenzyme A (N-C10:0 Coenzyme A) → H2O + CoA + CO2 + 2 NADP+ + Lauroyl Coenzyme A  (cytoplasm)
   Genes: Fasn or (Fasn and Elovl6 and Elovl5 and Elovl2)
   MetaNetX MNXR99389

224. Fatty acyl-CoA desaturase (n-C22:5CoA -> n-C22:6CoA) (DESAT22_2p)
   H+ + NADH + Oxygen + Docosa-7,10,13,16,19-All-Cis-Pentaenoyl Coenzyme A → NAD+ + 2 H2O + Cervonyl Coenzyme A  (peroxisome)
   MetaNetX MNXR97253

225. B-ketoacyl synthetase (palmitate, n-C16:0) (KAS8), EC 2.3.1.41, 2.3.1.85
   20 H+ + 14 NADPH + Acetyl Coenzyme A + 7 Malonyl Coenzyme A → 6 H2O + 8 CoA + 7 CO2 + 14 NADP+ + Hexadecanoate (N-C16:0)  (cytoplasm)
   Genes: Fasn or (Fasn and Elovl6 and Elovl5 and Elovl2)
   MetaNetX MNXR100924

226. Fatty acid synthase  n C180 (FAS180), EC 2.3.1.85
   3 H+ + 2 NADPH + Malonyl Coenzyme A + Hexadecanoate (N-C16:0) → H2O + CoA + CO2 + 2 NADP+ + Octadecanoate (N-C18:0)  (cytoplasm)
   MetaNetX MNXR99402

227. Butyrate Coenzyme A Ligase (HMR_0168)
   ATP + CoA + Caproic Acid → Diphosphate + AMP + Hexanoyl Coenzyme A (N-C6:0Coenzyme A)  (cytoplasm)
   Genes: Acsm3 or Acsm2 or Acsm1 or Acsm5 or Acsm4

228. Fatty acyl-CoA desaturase (n-C22:4CoA -> n-C22:5CoA) (DESAT22_1p)
   H+ + NADH + Oxygen + Adrenoyl Coenzyme A → NAD+ + 2 H2O + (4Z,7Z,10Z,13Z,16Z)-Docosapentaenoyl Coenzyme A  (peroxisome)
   MetaNetX MNXR97252